Atrazine degradation in Levilactobacillus parabrevis ATCC 53295
Subsystem of Lactobacillus parabrevis ATCC 53295 (Tjmoutinho/Lactobacillus), a genome-scale metabolic model of Levilactobacillus parabrevis ATCC 53295. It holds 4 reactions and 3 genes.
The model file names no subsystems; reactions are grouped by the subsystem or pathway that their identifiers have in BiGG, VMH, KEGG or MetaCyc, so a group may be only a fragment of its pathway.

1. rxn04779 (rxn04779_c), EC 3.5.4.-
   H2O + H+ + Cyromazine <-> NH3 + N-Cyclopropylammeline  (cytosol)
   Genes: 1267003_._4_._peg_._2283

2. rxn04780 (rxn04780_c), EC 3.5.4.-
   H2O + H+ + N-Cyclopropylammeline <-> NH3 + N-Cyclopropylammelide  (cytosol)
   Genes: 1267003_._4_._peg_._2283

3. rxn04781 (rxn04781_c), EC 3.5.4.-
   H2O + H+ + N-Cyclopropylammelide <-> Cyanuric acid + Cyclopropylamine  (cytosol)
   Genes: 1267003_._4_._peg_._2283

4. biuret amidohydrolase (rxn03849_c), EC 3.5.1.84
   H2O + Biuret <-> NH3 + Allophanate  (cytosol)
   Genes: 1267003_._4_._peg_._2298 or 1267003_._4_._peg_._565